C_scindens_ATCC35704 (cumbof/muODE): resorcinol degradation
Organism: an organism or community that the file does not name
3 reactions and 1 gene.

1. 3-oxoadipate:NAD+ oxidoreductase, EC 1.3.1.32
   H+ + NADH + Maleylacetate => NAD + 3-Oxoadipate  (cytosol)
   Genes: CP036170_1_2215

2. 3-oxoadipate:NADP+ oxidoreductase, EC 1.3.1.32
   H+ + NADPH + Maleylacetate => NADP + 3-Oxoadipate  (cytosol)
   Genes: CP036170_1_2215

3. maleylacetate reductase, EC 1.3.1.32
   H+ + NADH + 5-Methylmaleylacetate => NAD + 2-Methyl-3-oxoadipate  (cytosol)
   Genes: CP036170_1_2215